A KEGG organism pathway
Organism: Mycolicibacter minnesotensis (Prokaryotes > Bacteria > Actinomycetota > Mycolicibacter) (part 2 of 2)
The steps and any description are KEGG's general ones. This genome's genes are matched to them by orthology.

[Reaction sequence 14]
(4) (1R,6R)-6-Hydroxy-2-succinylcyclohexa-2,4-diene-1-carboxylate => 2-Succinylbenzoate. 2-Succinylbenzoate + H2O <=> (1R,6R)-6-Hydroxy-2-succinylcyclohexa-2,4-diene-1-carboxylate (R04031, EC 4.2.1.113). Catalysed by o-succinylbenzoate synthase: menC (MMIN_22560).
(5) 2-Succinylbenzoate => 2-Succinylbenzoyl-CoA. ATP + 2-Succinylbenzoate + CoA <=> AMP + Diphosphate + 2-Succinylbenzoyl-CoA (R04030, EC 6.2.1.26). Catalysed by o-succinylbenzoate---CoA ligase: menE (MMIN_22470).
(6) 2-Succinylbenzoyl-CoA => 1,4-Dihydroxy-2-naphthoyl-CoA. 2-Succinylbenzoyl-CoA <=> 1,4-Dihydroxy-2-naphthoyl-CoA + H2O (R07263, EC 4.1.3.36). Catalysed by naphthoate synthase: menB (MMIN_22550).
(7) 1,4-Dihydroxy-2-naphthoyl-CoA => 1,4-Dihydroxy-2-naphthoate. 1,4-Dihydroxy-2-naphthoyl-CoA + H2O <=> 1,4-Dihydroxy-2-naphthoate + CoA (R07262, EC 3.1.2.28). Catalysed by 1,4-dihydroxy-2-naphthoyl-CoA hydrolase: MMIN_35850.
(8) 1,4-Dihydroxy-2-naphthoate + all-trans-Polyprenyl diphosphate => Demethylmenaquinol. all-trans-Polyprenyl diphosphate + 1,4-Dihydroxy-2-naphthoate <=> Demethylmenaquinol + Diphosphate + CO2 (R10757, EC 2.5.1.74). Catalysed by 1,4-dihydroxy-2-naphthoate polyprenyltransferase: menA (MMIN_22430).
(9) Demethylmenaquinol => Menaquinol. Demethylmenaquinol + S-Adenosyl-L-methionine <=> Menaquinol + S-Adenosyl-L-homocysteine (R09736, EC 2.1.1.163). Catalysed by demethylmenaquinone methyltransferase / 2-methoxy-6-polyprenyl-1,4-benzoquinol methylase: menG (MMIN_22620).

[Reaction sequence 15 (genes listed for only part of it)]
(1) GTP => 2,5-Diamino-6-(5-phospho-D-ribosylamino)pyrimidin-4(3H)-one. Reaction R00425 (ribBA), as in step 1 of reaction sequence 13.
(2) 2,5-Diamino-6-(5-phospho-D-ribosylamino)pyrimidin-4(3H)-one => Dihydroneopterin phosphate. Reaction R11072. No gene is listed for this step.
(3) Dihydroneopterin phosphate => 7,8-Dihydroneopterin. Reaction R04621. No gene is listed for this step.
(4) 7,8-Dihydroneopterin => 6-(Hydroxymethyl)-7,8-dihydropterin. 7,8-Dihydroneopterin <=> Glycolaldehyde + 6-(Hydroxymethyl)-7,8-dihydropterin (R03504, EC 4.1.2.25). Catalysed by 7,8-dihydroneopterin aldolase/epimerase/oxygenase: folB (MMIN_12900).
(5) 6-(Hydroxymethyl)-7,8-dihydropterin => 6-Hydroxymethyl-7,8-dihydropterin diphosphate. ATP + 6-(Hydroxymethyl)-7,8-dihydropterin <=> AMP + 6-Hydroxymethyl-7,8-dihydropterin diphosphate (R03503, EC 2.7.6.3). Catalysed by 2-amino-4-hydroxy-6-hydroxymethyldihydropteridine diphosphokinase: folK (MMIN_12890).
(6) From the product of step 4: 6-(Hydroxymethyl)-7,8-dihydropterin => Dihydropteroate. 6-(Hydroxymethyl)-7,8-dihydropterin + 4-Aminobenzoate <=> Dihydropteroate + H2O (R03066, EC 2.5.1.15). Catalysed by dihydropteroate synthase: folP (MMIN_12910), folP2 (MMIN_28120).
(7) From the product of step 5: 6-Hydroxymethyl-7,8-dihydropterin diphosphate => Dihydropteroate. 6-Hydroxymethyl-7,8-dihydropterin diphosphate + 4-Aminobenzoate <=> Diphosphate + Dihydropteroate (R03067, EC 2.5.1.15). Catalysed by dihydropteroate synthase: folP, folP2.
(8) Dihydropteroate => Dihydrofolate. ATP + Dihydropteroate + L-Glutamate <=> ADP + Orthophosphate + Dihydrofolate (R02237, EC 6.3.2.12, 6.3.2.17). Catalysed by dihydrofolate synthase / folylpolyglutamate synthase: folC (MMIN_30610).
(9) Dihydrofolate <=> Tetrahydrofolate. Tetrahydrofolate + NAD+ <=> Dihydrofolate + NADH + H+ (R00936, EC 1.5.1.3). Catalysed by dihydrofolate reductase: folA (MMIN_02110). Alternatively: Tetrahydrofolate + NADP+ <=> Dihydrofolate + NADPH + H+ (R00939, EC 1.5.1.3). Catalysed by dihydrofolate reductase: folA.

[Reaction sequence 16]
(1) L-Glutamine => Carbamoyl phosphate. 2 ATP + L-Glutamine + HCO3- + H2O <=> 2 ADP + Orthophosphate + L-Glutamate + Carbamoyl phosphate (R00575, EC 6.3.5.5). Catalysed by carbamoyl-phosphate synthase large subunit: carB (MMIN_00150), MMIN_00160, MMIN_39190, MMIN_39200, MMIN_39220; carbamoyl-phosphate synthase small subunit: carA_1 (MMIN_00170), carA_2 (MMIN_39230).
(2) Carbamoyl phosphate => N-Carbamoyl-L-aspartate. Carbamoyl phosphate + L-Aspartate <=> Orthophosphate + N-Carbamoyl-L-aspartate (R01397, EC 2.1.3.2). Catalysed by aspartate carbamoyltransferase catalytic subunit: pyrB (MMIN_00200).
(3) N-Carbamoyl-L-aspartate => (S)-Dihydroorotate. (S)-Dihydroorotate + H2O <=> N-Carbamoyl-L-aspartate (R01993, EC 3.5.2.3). Catalysed by dihydroorotase: pyrC (MMIN_00190).
(4) (S)-Dihydroorotate => Orotate. (S)-Dihydroorotate + Quinone <=> Orotate + Hydroquinone (R01868, EC 1.3.5.2). Catalysed by dihydroorotate dehydrogenase: pyrD (MMIN_33880).
(5) Orotate + 5-Phospho-alpha-D-ribose 1-diphosphate => Orotidine 5'-phosphate. Orotidine 5'-phosphate + Diphosphate <=> Orotate + 5-Phospho-alpha-D-ribose 1-diphosphate (R01870, EC 2.4.2.10). Catalysed by orotate phosphoribosyltransferase: pyrE (MMIN_20680).
(6) Orotidine 5'-phosphate => UMP. Orotidine 5'-phosphate <=> UMP + CO2 (R00965, EC 4.1.1.23). Catalysed by orotidine-5'-phosphate decarboxylase: pyrF (MMIN_00140), MMIN_39170.

[Reaction sequence 17 (genes listed for only part of it)]
(1) Sulfur-carrier protein => Adenylyl-[sulfur-carrier protein]. Reaction R07459. No gene is listed for this step.
(2) Adenylyl-[sulfur-carrier protein] => Thiocarboxy-[sulfur-carrier protein]. Reaction R07461. No gene is listed for this step.
(3) New starting compound: Glycine => Iminoglycine. Glycine + Oxygen <=> Iminoglycine + Hydrogen peroxide (R07463, EC 1.4.3.19). Catalysed by glycine oxidase: thiO (MMIN_21060).
(4) 1-Deoxy-D-xylulose 5-phosphate + Iminoglycine + Thiocarboxy-[sulfur-carrier protein] => 2-[(2R,5Z)-2-Carboxy-4-methylthiazol-5(2H)-ylidene]ethyl phosphate. 1-Deoxy-D-xylulose 5-phosphate + Iminoglycine + Thiocarboxy-[sulfur-carrier protein] <=> 2-[(2R,5Z)-2-Carboxy-4-methylthiazol-5(2H)-ylidene]ethyl phosphate + Sulfur-carrier protein + 2 H2O (R10247, EC 2.8.1.10). Catalysed by thiazole synthase: thiG (MMIN_21080).
(5) 2-[(2R,5Z)-2-Carboxy-4-methylthiazol-5(2H)-ylidene]ethyl phosphate => 2-(2-Carboxy-4-methylthiazol-5-yl)ethyl phosphate. Reaction R09977. No gene is listed for this step.
(6) New starting compound: Aminoimidazole ribotide => 4-Amino-2-methyl-5-(phosphooxymethyl)pyrimidine. Aminoimidazole ribotide + S-Adenosyl-L-methionine <=> 4-Amino-2-methyl-5-(phosphooxymethyl)pyrimidine + 5'-Deoxyadenosine + L-Methionine + Formate + CO (R03472, EC 4.1.99.17). Catalysed by phosphomethylpyrimidine synthase: thiC (MMIN_21180).
(7) 4-Amino-2-methyl-5-(phosphooxymethyl)pyrimidine => 4-Amino-5-hydroxymethyl-2-methylpyrimidine diphosphate. ATP + 4-Amino-2-methyl-5-(phosphooxymethyl)pyrimidine <=> ADP + 4-Amino-5-hydroxymethyl-2-methylpyrimidine diphosphate (R04509, EC 2.7.4.7). Catalysed by hydroxymethylpyrimidine/phosphomethylpyrimidine kinase: thiD (MMIN_21170).
(8) 4-Amino-5-hydroxymethyl-2-methylpyrimidine diphosphate + 2-(2-Carboxy-4-methylthiazol-5-yl)ethyl phosphate => Thiamin monophosphate. 4-Amino-5-hydroxymethyl-2-methylpyrimidine diphosphate + 2-(2-Carboxy-4-methylthiazol-5-yl)ethyl phosphate <=> Thiamin monophosphate + Diphosphate + CO2 (R10712, EC 2.5.1.3). Catalysed by thiamine-phosphate pyrophosphorylase: thiE (MMIN_21050).
(9) Thiamin monophosphate => Thiamin diphosphate. ATP + Thiamin monophosphate <=> ADP + Thiamin diphosphate (R00617, EC 2.7.4.16). Catalysed by thiamine-monophosphate kinase: thiL (MMIN_03810).

[Reaction sequence 18 (genes listed for only part of it)]
(1) GTP => (8S)-3',8-Cyclo-7,8-dihydroguanosine 5'-triphosphate. GTP + S-Adenosyl-L-methionine + Reduced acceptor <=> (8S)-3',8-Cyclo-7,8-dihydroguanosine 5'-triphosphate + 5'-Deoxyadenosine + L-Methionine + Acceptor (R09394, EC 4.1.99.22). Catalysed by GTP 3',8-cyclase: moaA2 (MMIN_24040).
(2) (8S)-3',8-Cyclo-7,8-dihydroguanosine 5'-triphosphate => Precursor Z. (8S)-3',8-Cyclo-7,8-dihydroguanosine 5'-triphosphate + H2O <=> Precursor Z + Diphosphate (R11372, EC 4.6.1.17). Catalysed by cyclic pyranopterin monophosphate synthase: moaC2 (MMIN_23990).
(3) Precursor Z => Molybdopterin. Precursor Z + 2 Thiocarboxy-[sulfur-carrier protein] <=> Molybdopterin + 2 Sulfur-carrier protein (R09395, EC 2.8.1.12). Catalysed by molybdopterin synthase catalytic subunit: moaE2 (MMIN_24010).
(4) Molybdopterin => Adenylated molybdopterin. Reaction R09726. No gene is listed for this step.
(5) Adenylated molybdopterin => Molybdoenzyme molybdenum cofactor. Adenylated molybdopterin + Molybdate <=> Molybdoenzyme molybdenum cofactor + AMP + H2O (R09735, EC 2.10.1.1). Catalysed by molybdopterin molybdotransferase: moeA2 (MMIN_21390), MMIN_25750.

[Reaction sequence 19 (genes listed for only part of it)]
(1) Tetrahydrofolate => 5,10-Methylenetetrahydrofolate. 5,10-Methylenetetrahydrofolate + Glycine + H2O <=> Tetrahydrofolate + L-Serine (R00945, EC 2.1.2.1). Catalysed by glycine hydroxymethyltransferase: glyA1 (MMIN_26850).
(2) 5,10-Methylenetetrahydrofolate <=> 5,10-Methenyltetrahydrofolate. 5,10-Methylenetetrahydrofolate + NADP+ <=> 5,10-Methenyltetrahydrofolate + NADPH (R01220, EC 1.5.1.5). Catalysed by methylenetetrahydrofolate dehydrogenase (NADP+) / methenyltetrahydrofolate cyclohydrolase: folD (MMIN_08820).
(3) 5,10-Methenyltetrahydrofolate <=> 10-Formyltetrahydrofolate. 5,10-Methenyltetrahydrofolate + H2O <=> 10-Formyltetrahydrofolate + H+ (R01655, EC 3.5.4.9). Catalysed by methylenetetrahydrofolate dehydrogenase (NADP+) / methenyltetrahydrofolate cyclohydrolase: folD.
(4) 10-Formyltetrahydrofolate => Tetrahydrofolate. Reaction R00943. No gene is listed for this step.

[Further reactions]
- Cobalt-sirohydrochlorin => Cobalt-factor III. Cobalt-sirohydrochlorin + S-Adenosyl-L-methionine <=> Cobalt-factor III + S-Adenosyl-L-homocysteine (R05808, EC 2.1.1.151). Catalysed by precorrin-2 C20-methyltransferase / precorrin-3B C17-methyltransferase: cobI.
- Cobalt-precorrin 4 => Cobalt-precorrin 5A. Cobalt-precorrin 4 + S-Adenosyl-L-methionine <=> Cobalt-precorrin 5A + S-Adenosyl-L-homocysteine (R05810, EC 2.1.1.271). Catalysed by precorrin-4/cobalt-precorrin-4 C11-methyltransferase: cobM.
- Cobalt-precorrin 6 => Cobalt-dihydro-precorrin 6. Cobalt-precorrin 6 + NADH + H+ <=> Cobalt-dihydro-precorrin 6 + NAD+ (R05812, EC 1.3.1.106). Catalysed by precorrin-6A/cobalt-precorrin-6A reductase: MMIN_08600.
- Cobalt-dihydro-precorrin 6 => Cobalt-precorrin 7. Cobalt-dihydro-precorrin 6 + S-Adenosyl-L-methionine <=> Cobalt-precorrin 7 + S-Adenosyl-L-homocysteine + CO2 (R07774, EC 2.1.1.196). Catalysed by precorrin-6B C5,15-methyltransferase / cobalt-precorrin-6B C5,C15-methyltransferase: cobL.
- Cobalt-precorrin 7 => Cobalt-precorrin 8. Cobalt-precorrin 7 + S-Adenosyl-L-methionine <=> Cobalt-precorrin 8 + S-Adenosyl-L-homocysteine (R07775, EC 2.1.1.289). Catalysed by precorrin-6B C5,15-methyltransferase / cobalt-precorrin-6B C5,C15-methyltransferase: cobL.
- Cobalt-precorrin 8 <=> Cobyrinate (R05814, EC 5.4.99.60). Catalysed by precorrin-8X/cobalt-precorrin-8 methylmutase: cobH.
- Cobyrinate => Cob(II)yrinate a,c diamide. Cobyrinate + 2 L-Glutamine + 2 ATP + 2 H2O <=> Cob(II)yrinate a,c diamide + 2 L-Glutamate + 2 ADP + 2 Orthophosphate (R05815, EC 6.3.5.11). Catalysed by cobyrinic acid a,c-diamide synthase: MMIN_08540.
- 3-Ketoglutaryl-[acp] methyl ester => 3-Hydroxyglutaryl-[acp] methyl ester. 3-Ketoglutaryl-[acp] methyl ester + NADPH + H+ <=> 3-Hydroxyglutaryl-[acp] methyl ester + NADP+ (R10116, EC 1.1.1.100). Catalysed by 3-oxoacyl-[acyl-carrier protein] reductase: MMIN_04420, MMIN_11260, fabG4 (MMIN_19590), fabG_2 (MMIN_35320).
- 3-Ketopimeloyl-[acp] methyl ester => 3-Hydroxypimeloyl-[acp] methyl ester. 3-Ketopimeloyl-[acp] methyl ester + NADPH + H+ <=> 3-Hydroxypimeloyl-[acp] methyl ester + NADP+ (R10120, EC 1.1.1.100). Catalysed by 3-oxoacyl-[acyl-carrier protein] reductase: MMIN_04420, MMIN_11260, fabG4, fabG_2.
- 2-Methoxy-6-all-trans-polyprenyl-1,4-benzoquinol => 5-Methoxy-2-methyl-3-(all-trans-polyprenyl)benzene-1,4-diol. S-Adenosyl-L-methionine + 2-Methoxy-6-all-trans-polyprenyl-1,4-benzoquinol <=> S-Adenosyl-L-homocysteine + 5-Methoxy-2-methyl-3-(all-trans-polyprenyl)benzene-1,4-diol (R09737, EC 2.1.1.201). Catalysed by demethylmenaquinone methyltransferase / 2-methoxy-6-polyprenyl-1,4-benzoquinol methylase: menG.
- D-Fructose 6-phosphate => D-Mannose 6-phosphate. D-Mannose 6-phosphate <=> D-Fructose 6-phosphate (R00772, EC 5.3.1.8). Catalysed by mannose-6-phosphate isomerase: manA (MMIN_07350).
- D-Mannose 1-phosphate => GDP-mannose. GTP + D-Mannose 1-phosphate <=> Diphosphate + GDP-mannose (R00885, EC 2.7.7.13). Catalysed by mannose-1-phosphate guanylyltransferase: manB_2 (MMIN_07450).
- D-Glucose 1-phosphate => UDP-glucose. UTP + D-Glucose 1-phosphate <=> Diphosphate + UDP-glucose (R00289, EC 2.7.7.9). Catalysed by UTP--glucose-1-phosphate uridylyltransferase: galU (MMIN_25740).
- 2-Oxo-3-hydroxy-4-phosphobutanoate <=> O-Phospho-4-hydroxy-L-threonine. O-Phospho-4-hydroxy-L-threonine + 2-Oxoglutarate <=> 2-Oxo-3-hydroxy-4-phosphobutanoate + L-Glutamate (R05085, EC 2.6.1.52). Catalysed by phosphoserine aminotransferase: serC (MMIN_24180).
- Pyridoxine phosphate => Pyridoxal phosphate. Pyridoxine phosphate + Oxygen <=> Hydrogen peroxide + Pyridoxal phosphate (R00278, EC 1.4.3.5). Catalysed by pyridoxamine 5'-phosphate oxidase: pdxH (MMIN_24220), MMIN_33170.
- (2S)-2-Phospholactate => (2S)-Lactyl-2-diphospho-5'-guanosine. (2S)-2-Phospholactate + GTP <=> (2S)-Lactyl-2-diphospho-5'-guanosine + Diphosphate (R09397, EC 2.7.7.68). Catalysed by 2-phospho-L-lactate/phosphoenolpyruvate guanylyltransferase: cofC (MMIN_03860).
- (2S)-Lactyl-2-diphospho-5'-guanosine + 7,8-Didemethyl-8-hydroxy-5-deazariboflavin => Coenzyme F420-0. 7,8-Didemethyl-8-hydroxy-5-deazariboflavin + (2S)-Lactyl-2-diphospho-5'-guanosine <=> Coenzyme F420-0 + GMP (R09398, EC 2.7.8.28). Catalysed by LPPG:FO 2-phospho-L-lactate transferase: cofD (MMIN_07410).
- 3-Aminopropanal => beta-Alanine. 3-Aminopropanal + NAD+ + H2O <=> beta-Alanine + NADH + H+ (R00904, EC 1.2.1.3). Catalysed by aldehyde dehydrogenase (NAD+): MMIN_04620, MMIN_06820, MMIN_10560, aldA (MMIN_11300), MMIN_19340.
- 8-Amino-7-(carboxyamino)nonanoate => Dethiobiotin. 8-Amino-7-(carboxyamino)nonanoate + ATP <=> Dethiobiotin + ADP + Orthophosphate (R12934, EC 6.3.3.3). Catalysed by dethiobiotin synthetase: bioD.
- L-Glutamate => gamma-L-Glutamyl-L-cysteine. ATP + L-Glutamate + L-Cysteine <=> ADP + Orthophosphate + gamma-L-Glutamyl-L-cysteine (R00894, EC 6.3.2.2). Catalysed by glutamate---cysteine ligase: egtA (MMIN_14040).
- D-Ribose 5-phosphate + D-Glyceraldehyde 3-phosphate + L-Glutamine => Pyridoxal phosphate. D-Ribose 5-phosphate + D-Glyceraldehyde 3-phosphate + L-Glutamine <=> Pyridoxal phosphate + L-Glutamate + 3 H2O + Orthophosphate (R10089, EC 4.3.3.6). Catalysed by pyridoxal 5'-phosphate synthase pdxS subunit: pdxS (MMIN_00980); pyridoxal 5'-phosphate synthase pdxT subunit: pdxT (MMIN_00960).
- Chorismate => 4-Amino-4-deoxychorismate. Chorismate + L-Glutamine <=> 4-Amino-4-deoxychorismate + L-Glutamate (R01716, EC 2.6.1.85). Catalysed by para-aminobenzoate synthetase component II: pabA (MMIN_17680); para-aminobenzoate synthetase component I: MMIN_25980.
- 4-Amino-4-deoxychorismate => 4-Aminobenzoate. 4-Amino-4-deoxychorismate <=> 4-Aminobenzoate + Pyruvate (R05553, EC 4.1.3.38). Catalysed by 4-amino-4-deoxychorismate lyase: MMIN_10810.
- Phylloquinone => Phylloquinol. Phylloquinone + NADH + H+ <=> Phylloquinol + NAD+ (R03816, EC 1.6.5.2). Catalysed by NAD(P)H dehydrogenase (quinone): wrbA (MMIN_19510).
- Heme => Heme O. Heme + H2O + trans,trans-Farnesyl diphosphate <=> Heme O + Diphosphate (R07411, EC 2.5.1.141). Catalysed by heme o synthase: ctaB (MMIN_38670).
- Heme O => Heme A. Heme O + H2O + 2 Acceptor <=> Heme A + 2 Reduced acceptor (R07412, EC 1.17.99.9). Catalysed by heme a synthase: MMIN_38610.
- GTP => 7,8-Dihydroneopterin 3'-triphosphate. GTP + H2O <=> 7,8-Dihydroneopterin 3'-triphosphate + Formate (R00424, EC 3.5.4.16). Catalysed by GTP cyclohydrolase IA: folE (MMIN_12920).
- 4-Methyl-5-(2-phosphooxyethyl)thiazole + 4-Amino-5-hydroxymethyl-2-methylpyrimidine diphosphate => Thiamin monophosphate. 4-Amino-5-hydroxymethyl-2-methylpyrimidine diphosphate + 4-Methyl-5-(2-phosphooxyethyl)thiazole <=> Diphosphate + Thiamin monophosphate (R03223, EC 2.5.1.3). Catalysed by thiamine-phosphate pyrophosphorylase: thiE.
- Menaquinone => Menaquinol. Menaquinone + H+ + NADH <=> Menaquinol + NAD+ (R02964, EC 1.6.5.2). Catalysed by NAD(P)H dehydrogenase (quinone): wrbA.
- NAD+ => NADP+. ATP + NAD+ <=> ADP + NADP+ (R00104, EC 2.7.1.23). Catalysed by NAD+ kinase: ppnK (MMIN_34780).
- Dihydrofolate <=> Folate. Dihydrofolate + NAD+ <=> Folate + NADH + H+ (R02235, EC 1.5.1.3). Catalysed by dihydrofolate reductase: folA.
- Folate => Tetrahydrofolate. Tetrahydrofolate + 2 NAD+ <=> Folate + 2 NADH + 2 H+ (R00937, EC 1.5.1.3). Catalysed by dihydrofolate reductase: folA.
- Tetrahydrofolate <=> THF-L-glutamate. ATP + Tetrahydrofolate + L-Glutamate <=> ADP + Orthophosphate + THF-L-glutamate (R00942, EC 6.3.2.17). Catalysed by dihydrofolate synthase / folylpolyglutamate synthase: folC.
- Folate => Tetrahydrofolate. Tetrahydrofolate + 2 NADP+ <=> Folate + 2 NADPH + 2 H+ (R00940, EC 1.5.1.3). Catalysed by dihydrofolate reductase: folA.
- Dihydrofolate <=> Folate. Dihydrofolate + NADP+ <=> Folate + NADPH + H+ (R02236, EC 1.5.1.3). Catalysed by dihydrofolate reductase: folA.
- Thiamine => 5-(2-Hydroxyethyl)-4-methylthiazole + 4-Amino-5-hydroxymethyl-2-methylpyrimidine. Thiamine + H2O <=> 4-Amino-5-hydroxymethyl-2-methylpyrimidine + 5-(2-Hydroxyethyl)-4-methylthiazole + H+ (R02133, EC 3.5.99.2). Catalysed by thiaminase (transcriptional activator TenA): MMIN_04290.
- 4-Amino-5-hydroxymethyl-2-methylpyrimidine => 4-Amino-2-methyl-5-(phosphooxymethyl)pyrimidine. ATP + 4-Amino-5-hydroxymethyl-2-methylpyrimidine <=> ADP + 4-Amino-2-methyl-5-(phosphooxymethyl)pyrimidine (R03471, EC 2.7.1.49). Catalysed by hydroxymethylpyrimidine/phosphomethylpyrimidine kinase: thiD.
- Enzyme N6-(dihydrolipoyl)lysine <=> Enzyme N6-(lipoyl)lysine. Enzyme N6-(dihydrolipoyl)lysine + NAD+ <=> Enzyme N6-(lipoyl)lysine + NADH + H+ (R07618, EC 1.8.1.4). Catalysed by dihydrolipoyl dehydrogenase: lpdA (MMIN_21620).
- L-Methionine => S-Adenosyl-L-methionine. Orthophosphate + Diphosphate + S-Adenosyl-L-methionine <=> ATP + L-Methionine + H2O (R00177, EC 2.5.1.6). Catalysed by S-adenosylmethionine synthetase: metK_1 (MMIN_00030), metK_2 (MMIN_39080).
- Nicotinamide => Nicotinate. Nicotinamide + H2O <=> Nicotinate + Ammonia (R01268, EC 3.5.1.19). Catalysed by nicotinamidase/pyrazinamidase: MMIN_37020.
- Nicotinate => Nicotinate D-ribonucleotide. Nicotinate D-ribonucleotide + Diphosphate + ADP + Orthophosphate <=> Nicotinate + 5-Phospho-alpha-D-ribose 1-diphosphate + ATP + H2O + H+ (R01724, EC 6.3.4.21). Catalysed by nicotinate phosphoribosyltransferase: pncB (MMIN_29330).
- Cob(I)alamin => Cobamide coenzyme. ATP + Cob(I)alamin <=> Triphosphate + Cobamide coenzyme (R01492, EC 2.5.1.17). Catalysed by cob(I)alamin adenosyltransferase: MMIN_29120; cob(I)alamin adenosyltransferase: cobO.
- L-Cysteine => [Enzyme]-S-sulfanylcysteine. [Enzyme]-cysteine + L-Cysteine <=> [Enzyme]-S-sulfanylcysteine + L-Alanine (R07460, EC 2.8.1.7). Catalysed by cysteine desulfurase: MMIN_04440.
- Reduced FMN => Dimethylbenzimidazole. Reduced FMN + Oxygen <=> Dimethylbenzimidazole + D-Erythrose 4-phosphate + H2O (R09083, EC 1.13.11.79). Catalysed by 5,6-dimethylbenzimidazole synthase: MMIN_20150.
- 7,8-Dihydrobiopterin => Tetrahydrobiopterin. Tetrahydrobiopterin + NADP+ <=> 7,8-Dihydrobiopterin + NADPH + H+ (R11765, EC 1.5.1.3). Catalysed by dihydrofolate reductase: folA.
- THF-polyglutamate <=> THF-polyglutamate. ATP + THF-polyglutamate(n) + L-Glutamate <=> ADP + Orthophosphate + THF-polyglutamate(n+1) (R04241, EC 6.3.2.17). Catalysed by dihydrofolate synthase / folylpolyglutamate synthase: folC.

Name of this pathway: Biosynthesis of cofactors - Mycolicibacter minnesotensis
KEGG pathway mmin01240

[Modules complete in this genome]
- Adenine ribonucleotide biosynthesis, IMP => ADP,ATP (M00049)
- Pyrimidine ribonucleotide biosynthesis, UMP => UDP/UTP,CDP/CTP (M00052)
- NAD biosynthesis, aspartate => quinolinate => NAD (M00115)
- Pantothenate biosynthesis, valine/L-aspartate => pantothenate (M00119)
- Coenzyme A biosynthesis, pantothenate => CoA (M00120)
- Cobalamin biosynthesis, cobyrinate a,c-diamide => cobalamin (M00122)
- Biotin biosynthesis, pimeloyl-ACP/CoA => biotin (M00123)
- Siroheme biosynthesis, glutamyl-tRNA => siroheme (M00846)
- Lipoic acid biosynthesis, plants and bacteria, octanoyl-ACP => dihydrolipoyl-E2/H (M00881)
- Heme biosynthesis, bacteria, glutamyl-tRNA => coproporphyrin III => heme (M00926)
- Pyridoxal phosphate biosynthesis, R5P + glyceraldehyde-3P + glutamine => pyridoxal-P (M00916)
